AGORA2 Shigella flexneri SFJ17B: Pentose phosphate pathway
Organism: Shigella flexneri SFJ17B
26 reactions and 23 genes.

- ATP + 2-deoxy-D-ribose -> 2-deoxy-D-ribose 5-phosphate(2-) + ADP + H+ in the cytosol. Deoxyribokinase (EC 2.7.1.15), encoded by SFJ1713_RS21115.
- 2-deoxy-D-ribose 5-phosphate(2-) <-> Acetaldehyde + Glyceraldehyde 3-phosphate in the cytosol. 2-Deoxy-D-ribose-5-phosphate acetaldehyde-lyase (EC 4.1.2.4), encoded by SFJ1713_RS25580.
- 2-Dehydro-3-deoxy-D-gluconate 6-phosphate <-> Glyceraldehyde 3-phosphate + Pyruvate in the cytosol. 2-dehydro-3-deoxy-D-gluconate-6-phosphate (EC 4.1.2.14), encoded by 754092.3.2072_1.peg.
- Glyceraldehyde 3-phosphate + Sedoheptulose 7-phosphate <-> D-Erythrose 4-phosphate + D-Fructose 6-phosphate in the cytosol. Transaldolase (EC 2.2.1.2), encoded by 754092.3.137_41.peg or 754092.3.3840_41.peg.
- Sedoheptulose 1,7-bisphosphate <-> Dihydroxyacetone phosphate + D-Erythrose 4-phosphate in the cytosol. Sedoheptulose 1,7-bisphosphate D-glyceraldehyde-3-phosphate-lyase (EC 4.1.2.13), encoded by SFJ1713_RS16880 or SFJ1713_RS12265.
- D-Erythrose 4-phosphate + D-xylulose 5-phosphate(2-) <-> D-Fructose 6-phosphate + Glyceraldehyde 3-phosphate in the cytosol. Transketolase (EC 2.2.1.1), encoded by 754092.3.2846_42.peg or 754092.3.3375_42.peg.
- alpha-D-Ribose 5-phosphate + D-xylulose 5-phosphate(2-) <-> Glyceraldehyde 3-phosphate + Sedoheptulose 7-phosphate in the cytosol. Transketolase (EC 2.2.1.1), encoded by 754092.3.2846_42.peg or 754092.3.3375_42.peg.
- ATP + Sedoheptulose 7-phosphate -> ADP + H+ + Sedoheptulose 1,7-bisphosphate in the cytosol. ATPSedoheptulose 7-phosphate 1-phosphotransferase (EC 2.7.1.11), encoded by SFJ1713_RS19605.
- 2-Deoxy-D-ribose 1-phosphate <-> 2-deoxy-D-ribose 5-phosphate(2-) in the cytosol. 2-Deoxy-D-Ribose 1-Phosphate 1, 5-Phosphomutase Ec:5.4.2.7, encoded by SFJ1713_RS25590.
- beta-D-glucose 6-phosphate + NADP+ <-> 6-phospho-D-glucono-1,5-lactone + H+ + NADPH in the cytosol. beta-D-Glucose-6-phosphateNADP+ 1-oxoreductase (EC 1.1.1.49), encoded by 754092.3.2074_46.peg.
- 6-phospho-D-glucono-1,5-lactone + H2O -> 6-Phospho-D-gluconate + H+ in the cytosol. 6-Phosphogluconolactonase (EC 3.1.1.31), encoded by 754092.3.791_32.peg.
- 6-Phospho-D-gluconate -> 2-Dehydro-3-deoxy-D-gluconate 6-phosphate + H2O in the cytosol. 6-phosphogluconate dehydratase (EC 4.2.1.12), encoded by 754092.3.2073_2.peg.
- 6-Phospho-D-gluconate + NADP+ -> CO2 + NADPH + D-ribulose 5-phosphate(2-) in the cytosol. Phosphogluconate Dehydrogenase (EC 1.1.1.351, 1.1.1.44), encoded by 754092.3.2352_18.peg.
- D-ribulose 5-phosphate(2-) <-> D-xylulose 5-phosphate(2-) in the cytosol. Ribulose 5-Phosphate 3-Epimerase (EC 5.1.3.1), encoded by SFJ1713_RS22870.
- alpha-D-Ribose 5-phosphate <-> D-ribulose 5-phosphate(2-) in the cytosol. Ribose-5-Phosphate Isomerase (EC 5.3.1.6), encoded by SFJ1713_RS16820.
- D-Glucose 6-phosphate + NADP+ -> 6-phospho-D-glucono-1,5-lactone + H+ + NADPH in the cytosol. glucose 6-phosphate dehydrogenase, encoded by 754092.3.2074_46.peg.
- D-glucose [periplasm] + H2O [periplasm] + Ubiquinone-8 [cytosol] -> D-gluconate [periplasm] + H+ [periplasm] + Ubiquinol-8 [cytosol]. Glucose dehydrogenase (ubiquinone-8 as acceptor), periplasmatic, no gene assigned.
- ATP + D-gluconate -> 6-Phospho-D-gluconate + ADP + H+ in the cytosol. gluconokinase (EC 2.7.1.12), encoded by SFJ1713_RS22575.
- beta D-glucose + Menaquinone 8 <-> Gluconolactone + Menaquinol 8 in the cytosol. beta-D-Glucose:quinone 1-oxoreductase (menaquinone), encoded by 754092.3.20_17.peg or 754092.3.24_17.peg.
- beta D-glucose + Ubiquinone-8 -> Gluconolactone + Ubiquinol-8 in the cytosol. beta-D-Glucose:quinone 1-oxoreductase (ubiquinone), irreversible, encoded by 754092.3.20_17.peg or 754092.3.24_17.peg.
- alpha-D-Ribose 1-phosphate <-> alpha-D-Ribose 5-phosphate in the cytosol. Phosphopentomutase (EC 5.4.2.-, 5.4.2.2, 5.4.2.7), encoded by SFJ1713_RS25590.
- ATP + alpha-D-Ribose 5-phosphate <-> AMP + H+ + 5-Phospho-alpha-D-ribose 1-diphosphate in the cytosol. Phosphoribosylpyrophosphate Synthetase (EC 2.7.6.1), encoded by SFJ1713_RS06805.
- ATP + D-ribose -> ADP + H+ + alpha-D-Ribose 5-phosphate in the cytosol. Ribokinase (EC 2.7.1.15), encoded by SFJ1713_RS21115.
- ATP + D-ribulose -> ADP + H+ + D-ribulose 5-phosphate(2-) in the cytosol. D-Ribulokinase (EC 2.7.1.47), encoded by SFJ1713_RS00560.
- ATP + L-Ribulose -> ADP + H+ + L-Ribulose 5-phosphate in the cytosol. L-ribulokinase (L-ribulose) (EC 2.7.1.16), encoded by SFJ1713_RS00560.
- ATP + D-xylulose -> ADP + H+ + D-xylulose 5-phosphate(2-) in the cytosol. Xylulokinase (EC 2.7.1.17), encoded by SFJ1713_RS21750.

Genes: SFJ1713_RS21115, SFJ1713_RS25580, 754092.3.2072_1.peg, 754092.3.2073_2.peg, SFJ1713_RS16880, SFJ1713_RS12265, 754092.3.2074_46.peg, 754092.3.2352_18.peg, SFJ1713_RS22575, 754092.3.20_17.peg, 754092.3.24_17.peg, SFJ1713_RS19605, 754092.3.791_32.peg, SFJ1713_RS25590, SFJ1713_RS06805, SFJ1713_RS00560, SFJ1713_RS22870, SFJ1713_RS16820, 754092.3.137_41.peg, 754092.3.3840_41.peg, 754092.3.2846_42.peg, 754092.3.3375_42.peg, SFJ1713_RS21750